Tyrosine metabolism in an organism or community that the file does not name
Subsystem of Cupriavidus_1 (cgj-tang/MAMBO_MCMC_run), a genome-scale metabolic model of an organism or community that the file does not name. It holds 4 reactions and 4 genes.
The model file names no subsystems; reactions are grouped by the subsystem or pathway that their identifiers have in BiGG, VMH, KEGG or MetaCyc, so a group may be only a fragment of its pathway.

1. 3-Hydroxyphenylacetate,NADH:oxygen oxidoreductase (3-hydroxylating) (rxn02363_c0), EC 1.14.13.3, 1.14.14.9
   NADH + O2 + H+ + 3-Hydroxyphenylacetate -> H2O + NAD + Homoprotocatechuate  (cytosol_0)
   Genes: kb|g.1152.peg.4724

2. rxn01203 (rxn01203_c0), EC 4.1.2.-
   2,4-Dihydroxyhept-2-enedioate -> Pyruvate + 4-Oxobutanoate  (cytosol_0)
   Genes: kb|g.1152.peg.4792

3. 4-hydroxyphenylacetate,NADH:oxygen oxidoreductase (3-hydroxylating) (rxn01945_c0), EC 1.14.13.3, 1.14.14.9
   NADH + O2 + H+ + 4-Hydroxyphenylacetate -> H2O + NAD + Homoprotocatechuate  (cytosol_0)
   Genes: kb|g.1152.peg.4724

4. 5-Carboxymethyl-2-hydroxymuconate (rxn03040_c0), EC 5.3.3.10
   5-Carboxymethyl-2-hydroxymuconate <-> 5-Carboxy-2-oxohept-3-enedioate  (cytosol_0)
   Genes: (kb|g.1152.peg.4037) or (kb|g.1152.peg.6135)

Genes: kb|g.1152.peg.4724, kb|g.1152.peg.4792, kb|g.1152.peg.4037, kb|g.1152.peg.6135